S91_minglc_871_04-11-2021 (andreas-wagner-uzh/community-assembly-2022): Tyrosine metabolism
Organism: an organism or community that the file does not name
12 reactions.
The model file names no subsystems; reactions are grouped by the subsystem or pathway that their identifiers have in BiGG, VMH, KEGG or MetaCyc, so a group may be only a fragment of its pathway.

reaction | equation | compartment | EC | gene rule | PMID
R03299: 3-Hydroxyphenylacetate,NADH:oxygen oxidoreductase (3-hydroxylating) | NADH + O2 + H+ + 3-Hydroxyphenylacetate -> H2O + NAD + Homoprotocatechuate | cytosol | - | - | -
R03302: 3,4-Dihydroxyphenylacetaldehyde:NADP+ oxidoreductase | H2O + NADP + 34dhpac <-> NADPH + H+ + Homoprotocatechuate | cytosol | - | - | -
R02516: 4-hydroxyphenylacetate,NADPH:oxygen oxidoreductase (1-hydroxylating) | NADPH + O2 + H+ + 4-Hydroxyphenylacetate -> H2O + NADP + Homogentisate | cytosol | - | - | -
R02657: rxn01920 | H2O + O2 + Gentisate aldehyde -> H2O2 + Gentisate | cytosol | - | - | -
R02656: Gentisate:oxygen 1,2-oxidoreductase (decyclizing) | O2 + Gentisate -> Maleylpyruvate | cytosol | - | - | -
R02698: 4-hydroxyphenylacetate,NADH:oxygen oxidoreductase (3-hydroxylating) | NADH + O2 + H+ + 4-Hydroxyphenylacetate -> H2O + NAD + Homoprotocatechuate | cytosol | - | - | -
R00737: L-Tyrosine ammonia-lyase | L-Tyrosine -> NH3 + 4-Coumarate | cytosol | - | - | -
R04132: rxn02883 | H2O + 2-Oxohept-3-enedioate -> 2,4-Dihydroxyhept-2-enedioate | cytosol | - | - | -
R04379: 5-Carboxymethyl-2-hydroxymuconate | 5-Carboxymethyl-2-hydroxymuconate -> 5-Carboxy-2-oxohept-3-enedioate | cytosol | - | - | -
R00728: L-Tyrosine phenol-lyase (deaminating) | H2O + L-Tyrosine <-> NH3 + Pyruvate + Phenol | cytosol | - | - | -
R04882: 3,4-Dihydroxymandelaldehyde:NAD+ oxidoreductase | H2O + NAD + 3,4-Dihydroxymandelaldehyde <-> NADH + H+ + Dihydroxymandelic acid | cytosol | - | - | -
R02078: L-Tyrosine,L-dopa:oxygen oxidoreductase | O2 + L-Tyrosine <-> H2O + Dopaquinone | cytosol | - | - | -